A KEGG organism pathway
Organism: Chrysemys picta (western painted turtle) (Eukaryotes > Animals > Reptiles > Testudines) (part 2 of 14)
The steps and any description are KEGG's general ones. This genome's genes are matched to them by orthology.

## Reaction sequence 5
(9) D-Fructose 6-phosphate <=> alpha-D-Glucose 6-phosphate. alpha-D-Glucose 6-phosphate <=> D-Fructose 6-phosphate (R13199, EC 5.3.1.9). Catalysed by glucose-6-phosphate isomerase: GPI (101934317).
(10) alpha-D-Glucose 6-phosphate <=> beta-D-Glucose 6-phosphate (R02739, EC 5.3.1.9). Catalysed by glucose-6-phosphate isomerase: GPI.

## Reaction sequence 6
(1) alpha-D-Glucose <=> alpha-D-Glucose 6-phosphate. ATP + alpha-D-Glucose <=> ADP + alpha-D-Glucose 6-phosphate (R01786, EC 2.7.1.1, 2.7.1.2). Catalysed by hexokinase: HK1 (101931154), HKDC1 (101931432), 101943345, HK3 (101948904); glucokinase: GCK (101935155). Alternatively: alpha-D-Glucose + ADP <=> alpha-D-Glucose 6-phosphate + AMP (R09085, EC 2.7.1.147). Catalysed by ADP-dependent glucokinase: ADPGK (101937495).
(2) alpha-D-Glucose 6-phosphate <=> D-Fructose 6-phosphate. Reaction R13199 (GPI), as in step 9 of reaction sequence 5.
(3) D-Fructose 6-phosphate <=> D-Fructose 1,6-bisphosphate. ATP + D-Fructose 6-phosphate <=> ADP + D-Fructose 1,6-bisphosphate (R00756, EC 2.7.1.11). Catalysed by 6-phosphofructokinase 1: PFKL (101931604), PFKP (101935728), PFKM (101949044).
(4) D-Fructose 1,6-bisphosphate <=> Glycerone phosphate + D-Glyceraldehyde 3-phosphate (R01068, EC 4.1.2.13). Catalysed by fructose-bisphosphate aldolase, class I: ALDOB (101938009), ALDOA (101939085), ALDOC (101941029).
(5) Glycerone phosphate <=> D-Glyceraldehyde 3-phosphate. D-Glyceraldehyde 3-phosphate <=> Glycerone phosphate (R01015, EC 5.3.1.1). Catalysed by triosephosphate isomerase (TIM): TPI1 (101939241).
(6) D-Glyceraldehyde 3-phosphate <=> 3-Phospho-D-glyceroyl phosphate. D-Glyceraldehyde 3-phosphate + Orthophosphate + NAD+ <=> 3-Phospho-D-glyceroyl phosphate + NADH + H+ (R01061, EC 1.2.1.12). Catalysed by glyceraldehyde 3-phosphate dehydrogenase (phosphorylating): GAPDH (101938370); glyceraldehyde-3-phosphate dehydrogenase (phosphorylating), spermatogenic: GAPDHS (101945442).
(7) 3-Phospho-D-glyceroyl phosphate <=> 3-Phospho-D-glycerate. ATP + 3-Phospho-D-glycerate <=> ADP + 3-Phospho-D-glyceroyl phosphate (R01512, EC 2.7.2.3). Catalysed by phosphoglycerate kinase: PGK1 (101945923).
(8) 3-Phospho-D-glycerate <=> 2-Phospho-D-glycerate. 2-Phospho-D-glycerate <=> 3-Phospho-D-glycerate (R01518, EC 5.4.2.11). Catalysed by 2,3-bisphosphoglycerate-dependent phosphoglycerate mutase: PGAM1 (101931095), PGAM2 (101933410); bisphosphoglycerate/phosphoglycerate mutase: BPGM (101941911).
(9) 2-Phospho-D-glycerate <=> Phosphoenolpyruvate. 2-Phospho-D-glycerate <=> Phosphoenolpyruvate + H2O (R00658, EC 4.2.1.11). Catalysed by enolase 1/2/3: ENO1 (101936895), ENO2 (101940003), ENO3 (101947120); enolase 4: ENO4 (101933291).
(10) Phosphoenolpyruvate <=> Pyruvate. ATP + Pyruvate <=> ADP + Phosphoenolpyruvate (R00200, EC 2.7.1.40). Catalysed by pyruvate kinase: PKM (101953167); pyruvate kinase isozymes R/L: PKLR (101940854).

## Reaction sequence 7
(1) Dolichyl phosphate D-mannose + [Protein]-L-serine <=> (Man)1 (Ser/Thr)1. Dolichyl phosphate D-mannose + [Protein]-L-serine <=> Dolichyl phosphate + G13027 (R07620, EC 2.4.1.109). Catalysed by dolichyl-phosphate-mannose-protein mannosyltransferase: POMT2 (101946329), POMT1 (101953904).
(2) (Man)1 (Ser/Thr)1 <=> (GlcNAc)1 (Man)1 (Ser/Thr)1. UDP-N-acetyl-D-glucosamine + G13027 <=> UDP + G13087 (R11407, EC 2.4.1.312). Catalysed by protein O-mannose beta-1,4-N-acetylglucosaminyltransferase: POMGNT2 (101953826).
(3) (GlcNAc)1 (Man)1 (Ser/Thr)1 <=> O-mannose core M3. G13087 + UDP-N-acetyl-D-galactosamine <=> O-mannose core M3 + UDP (R12292, EC 2.4.1.313). Catalysed by beta-1,3-N-acetylgalactosaminyltransferase 2: B3GALNT2 (101933681).
(4) O-mannose core M3 <=> Phospho-core M3. O-mannose core M3 + ATP <=> Phospho-core M3 + ADP (R12293, EC 2.7.1.183). Catalysed by glycoprotein-mannosyl O6-kinase: POMK (101949171).
(5) New starting compound: CTP + D-Ribitol 5-phosphate <=> CDP-ribitol. CTP + D-Ribitol 5-phosphate <=> Diphosphate + CDP-ribitol (R02921, EC 2.7.7.40). Catalysed by D-ribitol-5-phosphate cytidylyltransferase: CRPPA (101946437).
(6) CDP-ribitol + Phospho-core M3 <=> (GalNAc)1 (GlcNAc)1 (Man)1 (Rib-ol)1 (P)2 (Ser/Thr)1. Phospho-core M3 + CDP-ribitol <=> G13093 + CMP (R12294, EC 2.7.8.-). Catalysed by fukutin: FKTN (101942066).
(7) (GalNAc)1 (GlcNAc)1 (Man)1 (Rib-ol)1 (P)2 (Ser/Thr)1 <=> (GalNAc)1 (GlcNAc)1 (Man)1 (Rib-ol)2 (P)3 (Ser/Thr)1. G13093 + CDP-ribitol <=> G13094 + CMP (R12295, EC 2.7.8.-). Catalysed by fukutin-related protein: FKRP (101939213).
(8) (GalNAc)1 (GlcNAc)1 (Man)1 (Rib-ol)2 (P)3 (Ser/Thr)1 <=> (GalNAc)1 (GlcNAc)1 (Man)1 (Rib-ol)2 (Xyl)1 (P)3 (Ser/Thr)1. UDP-D-xylose + G13094 <=> UDP + G13095 (R12244, EC 2.4.2.61). Catalysed by alpha-dystroglycan beta1,4-xylosyltransferase: RXYLT1 (101945589).
(9) (GalNAc)1 (GlcNAc)1 (Man)1 (Rib-ol)2 (Xyl)1 (P)3 (Ser/Thr)1 <=> (GalNAc)1 (GlcA)1 (GlcNAc)1 (Man)1 (Rib-ol)2 (Xyl)1 (P)3 (Ser/Thr)1. G13095 + UDP-D-glucuronate <=> G13096 + UDP (R12296, EC 2.4.1.-). Catalysed by beta-1,4-glucuronyltransferase 1: B4GAT1 (101948990).
(10) (GalNAc)1 (GlcA)1 (GlcNAc)1 (Man)1 (Rib-ol)2 (Xyl)1 (P)3 (Ser/Thr)1 <=> (GalNAc)1 (GlcA)1 (GlcNAc)1 (Man)1 (Rib-ol)2 (Xyl)2 (P)3 (Ser/Thr)1. G13096 + UDP-D-xylose <=> G13097 + UDP (R12297, EC 2.4.2.-). Catalysed by glycosyltransferase-like protein LARGE: LARGE2 (101931035), LARGE1 (101949235).
(11) (GalNAc)1 (GlcA)1 (GlcNAc)1 (Man)1 (Rib-ol)2 (Xyl)2 (P)3 (Ser/Thr)1 <=> (GalNAc)1 (GlcA)2 (GlcNAc)1 (Man)1 (Rib-ol)2 (Xyl)2 (P)3 (Ser/Thr)1. G13097 + UDP-D-glucuronate <=> G13098 + UDP (R12298, EC 2.4.1.-). Catalysed by glycosyltransferase-like protein LARGE: LARGE2, LARGE1.

## Reaction sequence 8 (genes listed for only part of it)
(1) 5-Phospho-alpha-D-ribose 1-diphosphate + L-Glutamine <=> 5-Phosphoribosylamine. 5-Phosphoribosylamine + Diphosphate + L-Glutamate <=> L-Glutamine + 5-Phospho-alpha-D-ribose 1-diphosphate + H2O (R01072, EC 2.4.2.14). Catalysed by amidophosphoribosyltransferase: PPAT (101943117).
(2) 5-Phosphoribosylamine <=> 5'-Phosphoribosylglycinamide. ATP + 5-Phosphoribosylamine + Glycine <=> ADP + Orthophosphate + 5'-Phosphoribosylglycinamide (R04144, EC 6.3.4.13). Catalysed by phosphoribosylamine--glycine ligase / phosphoribosylglycinamide formyltransferase / phosphoribosylformylglycinamidine cyclo-ligase: GART (101943710), 101946162.
(3) 5'-Phosphoribosylglycinamide <=> 5'-Phosphoribosyl-N-formylglycinamide. 10-Formyltetrahydrofolate + 5'-Phosphoribosylglycinamide <=> Tetrahydrofolate + 5'-Phosphoribosyl-N-formylglycinamide (R04325, EC 2.1.2.2). Catalysed by phosphoribosylamine--glycine ligase / phosphoribosylglycinamide formyltransferase / phosphoribosylformylglycinamidine cyclo-ligase: GART, 101946162.
(4) 5'-Phosphoribosyl-N-formylglycinamide <=> 2-(Formamido)-N1-(5'-phosphoribosyl)acetamidine. ATP + 5'-Phosphoribosyl-N-formylglycinamide + L-Glutamine + H2O <=> ADP + Orthophosphate + 2-(Formamido)-N1-(5'-phosphoribosyl)acetamidine + L-Glutamate (R04463, EC 6.3.5.3). Catalysed by phosphoribosylformylglycinamidine synthase: 101941090, 101941366.
(5) 2-(Formamido)-N1-(5'-phosphoribosyl)acetamidine <=> Aminoimidazole ribotide. ATP + 2-(Formamido)-N1-(5'-phosphoribosyl)acetamidine <=> ADP + Orthophosphate + Aminoimidazole ribotide (R04208, EC 6.3.3.1). Catalysed by phosphoribosylamine--glycine ligase / phosphoribosylglycinamide formyltransferase / phosphoribosylformylglycinamidine cyclo-ligase: GART, 101946162.
(6) Aminoimidazole ribotide <=> 5-Carboxyamino-1-(5-phospho-D-ribosyl)imidazole. Reaction R07404. No gene is listed for this step.
(7) 5-Carboxyamino-1-(5-phospho-D-ribosyl)imidazole <=> 1-(5-Phospho-D-ribosyl)-5-amino-4-imidazolecarboxylate. Reaction R07405. No gene is listed for this step.
  Alternative to steps 6-7: Aminoimidazole ribotide <=> 1-(5-Phospho-D-ribosyl)-5-amino-4-imidazolecarboxylate. 1-(5-Phospho-D-ribosyl)-5-amino-4-imidazolecarboxylate <=> Aminoimidazole ribotide + CO2 (R04209, EC 4.1.1.21). Catalysed by phosphoribosylaminoimidazole carboxylase / phosphoribosylaminoimidazole-succinocarboxamide synthase: PAICS (101942651).
(8) 1-(5-Phospho-D-ribosyl)-5-amino-4-imidazolecarboxylate <=> 1-(5'-Phosphoribosyl)-5-amino-4-(N-succinocarboxamide)-imidazole. ATP + 1-(5-Phospho-D-ribosyl)-5-amino-4-imidazolecarboxylate + L-Aspartate <=> ADP + Orthophosphate + 1-(5'-Phosphoribosyl)-5-amino-4-(N-succinocarboxamide)-imidazole (R04591, EC 6.3.2.6). Catalysed by phosphoribosylaminoimidazole carboxylase / phosphoribosylaminoimidazole-succinocarboxamide synthase: PAICS.
(9) 1-(5'-Phosphoribosyl)-5-amino-4-(N-succinocarboxamide)-imidazole <=> 1-(5'-Phosphoribosyl)-5-amino-4-imidazolecarboxamide. 1-(5'-Phosphoribosyl)-5-amino-4-(N-succinocarboxamide)-imidazole <=> Fumarate + 1-(5'-Phosphoribosyl)-5-amino-4-imidazolecarboxamide (R04559, EC 4.3.2.2). Catalysed by adenylosuccinate lyase: ADSL (101932360).
(10) 1-(5'-Phosphoribosyl)-5-amino-4-imidazolecarboxamide <=> 1-(5'-Phosphoribosyl)-5-formamido-4-imidazolecarboxamide. 10-Formyltetrahydrofolate + 1-(5'-Phosphoribosyl)-5-amino-4-imidazolecarboxamide <=> Tetrahydrofolate + 1-(5'-Phosphoribosyl)-5-formamido-4-imidazolecarboxamide (R04560, EC 2.1.2.3). Catalysed by phosphoribosylaminoimidazolecarboxamide formyltransferase / IMP cyclohydrolase: ATIC (101949386).
(11) 1-(5'-Phosphoribosyl)-5-formamido-4-imidazolecarboxamide <=> IMP. IMP + H2O <=> 1-(5'-Phosphoribosyl)-5-formamido-4-imidazolecarboxamide (R01127, EC 3.5.4.10). Catalysed by phosphoribosylaminoimidazolecarboxamide formyltransferase / IMP cyclohydrolase: ATIC.

## Reaction sequence 9
(1) L-Lysine <=> N6-(L-1,3-Dicarboxypropyl)-L-lysine. N6-(L-1,3-Dicarboxypropyl)-L-lysine + NADP+ + H2O <=> L-Lysine + 2-Oxoglutarate + NADPH + H+ (R00716, EC 1.5.1.8). Catalysed by alpha-aminoadipic semialdehyde synthase: AASS (101934272).
(2) N6-(L-1,3-Dicarboxypropyl)-L-lysine <=> L-2-Aminoadipate 6-semialdehyde. N6-(L-1,3-Dicarboxypropyl)-L-lysine + NAD+ + H2O <=> L-Glutamate + L-2-Aminoadipate 6-semialdehyde + NADH + H+ (R02313, EC 1.5.1.9). Catalysed by alpha-aminoadipic semialdehyde synthase: AASS.
(3) L-2-Aminoadipate 6-semialdehyde <=> L-2-Aminoadipate. L-2-Aminoadipate 6-semialdehyde + NAD+ + H2O <=> L-2-Aminoadipate + NADH + H+ (R03102, EC 1.2.1.31). Catalysed by aldehyde dehydrogenase family 7 member A1: ALDH7A1 (101937973). Alternatively: L-2-Aminoadipate 6-semialdehyde + NADP+ + H2O <=> L-2-Aminoadipate + NADPH + H+ (R03103, EC 1.2.1.31). Catalysed by aldehyde dehydrogenase family 7 member A1: ALDH7A1.
(4) L-2-Aminoadipate <=> 2-Oxoadipate. L-2-Aminoadipate + 2-Oxoglutarate <=> 2-Oxoadipate + L-Glutamate (R01939, EC 2.6.1.39). Catalysed by kynurenine/2-aminoadipate aminotransferase: 101933473, AADAT (101949101).
(5) 2-Oxoadipate + Enzyme N6-(lipoyl)lysine => [Dihydrolipoyllysine-residue succinyltransferase] S-glutaryldihydrolipoyllysine. 2-Oxoadipate + Enzyme N6-(lipoyl)lysine <=> [Dihydrolipoyllysine-residue succinyltransferase] S-glutaryldihydrolipoyllysine + CO2 (R01940, EC 1.2.4.-). Catalysed by 2-oxoadipate dehydrogenase E1 component: DHTKD1 (101940398). Alternatively: 2-Oxoadipate + Thiamin diphosphate <=> 4-Carboxy-1-hydroxybutyryl-ThPP + CO2 (R13166, EC 1.2.4.-). Catalysed by 2-oxoadipate dehydrogenase E1 component: DHTKD1. Then: 4-Carboxy-1-hydroxybutyryl-ThPP + Enzyme N6-(lipoyl)lysine <=> [Dihydrolipoyllysine-residue succinyltransferase] S-glutaryldihydrolipoyllysine + Thiamin diphosphate (R13167, EC 1.2.4.-). Catalysed by 2-oxoadipate dehydrogenase E1 component: DHTKD1.
(6) [Dihydrolipoyllysine-residue succinyltransferase] S-glutaryldihydrolipoyllysine => Glutaryl-CoA. Glutaryl-CoA + Enzyme N6-(dihydrolipoyl)lysine <=> CoA + [Dihydrolipoyllysine-residue succinyltransferase] S-glutaryldihydrolipoyllysine (R02571, EC 2.3.1.61). Catalysed by 2-oxoglutarate dehydrogenase E2 component (dihydrolipoamide succinyltransferase): DLST (101934068).
  Alternative to steps 5-6: 2-Oxoadipate <=> Glutaryl-CoA. 2-Oxoadipate + CoA + NAD+ <=> Glutaryl-CoA + CO2 + NADH + H+ (R01933, EC 1.2.1.-). Catalysed by dihydrolipoyl dehydrogenase: DLD (101942826); 2-oxoglutarate dehydrogenase E2 component (dihydrolipoamide succinyltransferase): DLST; 2-oxoadipate dehydrogenase E1 component: DHTKD1.
(7) New starting compound: Enzyme N6-(dihydrolipoyl)lysine <=> Enzyme N6-(lipoyl)lysine. Enzyme N6-(dihydrolipoyl)lysine + NAD+ <=> Enzyme N6-(lipoyl)lysine + NADH + H+ (R07618, EC 1.8.1.4). Catalysed by dihydrolipoyl dehydrogenase: DLD.
(8) From the product of step 6: Glutaryl-CoA <=> Crotonoyl-CoA. Glutaryl-CoA + Electron-transferring flavoprotein <=> Crotonoyl-CoA + Reduced electron-transferring flavoprotein + CO2 (R02488, EC 1.3.8.6). Catalysed by glutaryl-CoA dehydrogenase: GCDH (101938596).
(9) Crotonoyl-CoA <=> (S)-3-Hydroxybutanoyl-CoA. Reaction R03026 (ECHS1, EHHADH, HADHA), as in step 26 of reaction sequence 2.
(10) (S)-3-Hydroxybutanoyl-CoA <=> Acetoacetyl-CoA. Reaction R01975 (HADH, EHHADH), as in step 27 of reaction sequence 2.

## Reaction sequence 10 (genes listed for only part of it)
(1) L-Methionine <=> S-Adenosyl-L-methionine. Orthophosphate + Diphosphate + S-Adenosyl-L-methionine <=> ATP + L-Methionine + H2O (R00177, EC 2.5.1.6). Catalysed by S-adenosylmethionine synthetase: MAT1A (101935087), MAT2A (101940126), MAT2B (101941210), 101944417.
(2) S-Adenosyl-L-methionine <=> S-Adenosylmethioninamine. S-Adenosyl-L-methionine + H+ <=> S-Adenosylmethioninamine + CO2 (R00178, EC 4.1.1.50). Catalysed by S-adenosylmethionine decarboxylase: AMD1 (101931548).
(3) S-Adenosylmethioninamine <=> 5'-Methylthioadenosine. S-Adenosylmethioninamine + Putrescine <=> 5'-Methylthioadenosine + Spermidine (R01920, EC 2.5.1.16). Catalysed by spermidine synthase: SRM (101950399).
(4) 5'-Methylthioadenosine <=> 5-Methylthio-D-ribose. Reaction R01401. No gene is listed for this step.
(5) 5-Methylthio-D-ribose <=> S-Methyl-5-thio-D-ribose 1-phosphate. Reaction R04143. No gene is listed for this step.
  Alternative to steps 4-5: 5'-Methylthioadenosine <=> S-Methyl-5-thio-D-ribose 1-phosphate. 5'-Methylthioadenosine + Orthophosphate <=> Adenine + S-Methyl-5-thio-D-ribose 1-phosphate (R01402, EC 2.4.2.28). Catalysed by 5'-methylthioadenosine phosphorylase: MTAP (101946315); purine-nucleoside/S-methyl-5'-thioadenosine phosphorylase / adenosine deaminase: 101942707.
(6) S-Methyl-5-thio-D-ribose 1-phosphate <=> S-Methyl-5-thio-D-ribulose 1-phosphate (R04420, EC 5.3.1.23). Catalysed by methylthioribose-1-phosphate isomerase: MRI1 (101947558).
(7) S-Methyl-5-thio-D-ribulose 1-phosphate <=> 2,3-Diketo-5-methylthiopentyl-1-phosphate. S-Methyl-5-thio-D-ribulose 1-phosphate <=> 2,3-Diketo-5-methylthiopentyl-1-phosphate + H2O (R07392, EC 4.2.1.109). Catalysed by methylthioribulose-1-phosphate dehydratase: APIP (101935489).
(8) 2,3-Diketo-5-methylthiopentyl-1-phosphate <=> 2-Hydroxy-3-keto-5-methylthiopentenyl-1-phosphate. Reaction R07393. No gene is listed for this step.
(9) 2-Hydroxy-3-keto-5-methylthiopentenyl-1-phosphate <=> 1,2-Dihydroxy-5-(methylthio)pent-1-en-3-one. Reaction R07394. No gene is listed for this step.
  Alternative to steps 8-9: 2,3-Diketo-5-methylthiopentyl-1-phosphate <=> 1,2-Dihydroxy-5-(methylthio)pent-1-en-3-one. 2,3-Diketo-5-methylthiopentyl-1-phosphate + H2O <=> 1,2-Dihydroxy-5-(methylthio)pent-1-en-3-one + Orthophosphate (R07395, EC 3.1.3.77). Catalysed by enolase-phosphatase E1: ENOPH1 (101947284).
(10) 1,2-Dihydroxy-5-(methylthio)pent-1-en-3-one <=> 4-Methylthio-2-oxobutanoic acid. 1,2-Dihydroxy-5-(methylthio)pent-1-en-3-one + Oxygen <=> 4-Methylthio-2-oxobutanoic acid + Formate (R07364, EC 1.13.11.54). Catalysed by 1,2-dihydroxy-3-keto-5-methylthiopentene dioxygenase: ADI1 (101931464).
(11) 4-Methylthio-2-oxobutanoic acid <=> L-Methionine. 4-Methylthio-2-oxobutanoic acid + L-Glutamate <=> L-Methionine + 2-Oxoglutarate (R07396, EC 2.6.1.5). Catalysed by tyrosine aminotransferase: TAT (101940425).

## Reaction sequence 11
(1) L-Leucine <=> 4-Methyl-2-oxopentanoate. L-Leucine + 2-Oxoglutarate <=> 4-Methyl-2-oxopentanoate + L-Glutamate (R01090, EC 2.6.1.42). Catalysed by branched-chain amino acid aminotransferase: BCAT1 (101931770).
(2) 4-Methyl-2-oxopentanoate + Enzyme N6-(lipoyl)lysine => [Dihydrolipoyllysine-residue (2-methylpropanoyl)transferase] S-(3-methylbutanoyl)dihydrolipoyllysine. 4-Methyl-2-oxopentanoate + Thiamin diphosphate <=> 3-Methyl-1-hydroxybutyl-ThPP + CO2 (R07601, EC 1.2.4.4). Catalysed by 2-oxoisovalerate dehydrogenase E1 component subunit alpha: BCKDHA (101937607); 2-oxoisovalerate dehydrogenase E1 component subunit beta: BCKDHB (101944574). Then: 3-Methyl-1-hydroxybutyl-ThPP + Enzyme N6-(lipoyl)lysine <=> [Dihydrolipoyllysine-residue (2-methylpropanoyl)transferase] S-(3-methylbutanoyl)dihydrolipoyllysine + Thiamin diphosphate (R07602, EC 1.2.4.4). Catalysed by 2-oxoisovalerate dehydrogenase E1 component subunit alpha: BCKDHA; 2-oxoisovalerate dehydrogenase E1 component subunit beta: BCKDHB.
(3) [Dihydrolipoyllysine-residue (2-methylpropanoyl)transferase] S-(3-methylbutanoyl)dihydrolipoyllysine <=> 3-Methylbutanoyl-CoA + Enzyme N6-(dihydrolipoyl)lysine. 3-Methylbutanoyl-CoA + Enzyme N6-(dihydrolipoyl)lysine <=> CoA + [Dihydrolipoyllysine-residue (2-methylpropanoyl)transferase] S-(3-methylbutanoyl)dihydrolipoyllysine (R04097, EC 2.3.1.168). Catalysed by 2-oxoisovalerate dehydrogenase E2 component (dihydrolipoyl transacylase): DBT (101947415).
(4) Enzyme N6-(dihydrolipoyl)lysine <=> Enzyme N6-(lipoyl)lysine. Reaction R07618 (DLD), as in step 7 of reaction sequence 9.
(5) From the product of step 3: 3-Methylbutanoyl-CoA <=> 3-Methylcrotonyl-CoA. 3-Methylbutanoyl-CoA + FAD <=> 3-Methylcrotonyl-CoA + FADH2 (R04095, EC 1.3.8.4, 1.3.8.7). Catalysed by acyl-CoA dehydrogenase: ACADM; isovaleryl-CoA dehydrogenase: IVD (101933017).
(6) 3-Methylcrotonyl-CoA <=> 3-Methylglutaconyl-CoA. ATP + 3-Methylcrotonyl-CoA + HCO3- <=> ADP + Orthophosphate + 3-Methylglutaconyl-CoA (R04138, EC 6.4.1.4). Catalysed by 3-methylcrotonyl-CoA carboxylase alpha subunit: MCCC1 (101943432); 3-methylcrotonyl-CoA carboxylase beta subunit: 101935285, MCCC2 (101941814).
(7) 3-Methylglutaconyl-CoA <=> (S)-3-Hydroxy-3-methylglutaryl-CoA. (S)-3-Hydroxy-3-methylglutaryl-CoA <=> 3-Methylglutaconyl-CoA + H2O (R02085, EC 4.2.1.18). Catalysed by methylglutaconyl-CoA hydratase: AUH (101947046).
(8) (S)-3-Hydroxy-3-methylglutaryl-CoA <=> Acetoacetate. (S)-3-Hydroxy-3-methylglutaryl-CoA <=> Acetyl-CoA + Acetoacetate (R01360, EC 4.1.3.4). Catalysed by hydroxymethylglutaryl-CoA lyase: HMGCLL1 (101931589), HMGCL (101939287).

## Reaction sequence 12
(1) 1-Phosphatidyl-D-myo-inositol <=> (GlcNAc)1 (Ino-P)1. UDP-N-acetyl-D-glucosamine + 1-Phosphatidyl-D-myo-inositol <=> UDP + G00143 (R05916, EC 2.4.1.198). Catalysed by phosphatidylinositol N-acetylglucosaminyltransferase subunit A: PIGA (101951663); phosphatidylinositol N-acetylglucosaminyltransferase subunit H: PIGH (101943248); phosphatidylinositol N-acetylglucosaminyltransferase subunit C: PIGC (101952262); phosphatidylinositol N-acetylglucosaminyltransferase subunit Q: PIGQ (101948399); phosphatidylinositol N-acetylglucosaminyltransferase subunit P: PIGP (101934442); dolichol phosphate-mannose biosynthesis regulatory protein: DPM2 (101941389); phosphatidylinositol N-acetylglucosaminyltransferase subunit Y: PIGY (103305692).
(2) (GlcNAc)1 (Ino-P)1 <=> (GlcN)1 (Ino-P)1. G00143 + H2O <=> G00144 + Acetate (R05917, EC 3.5.1.89). Catalysed by N-acetylglucosaminylphosphatidylinositol deacetylase: PIGL (101946503).
(3) (GlcN)1 (Ino-P)1 <=> (GlcN)1 (Ino(acyl)-P)1. G00144 + Palmitoyl-CoA <=> G00145 + CoA (R05918, EC 2.3.-.-). Catalysed by glucosaminylphosphatidylinositol acyltransferase: PIGW (101934143).
(4) (GlcN)1 (Ino(acyl)-P)1 <=> (GlcN)1 (Ino(acyl)-P)1 (Man)1. Dolichyl phosphate D-mannose + G00145 <=> Dolichyl phosphate + G00146 (R05919, EC 2.4.1.-). Catalysed by GPI mannosyltransferase 1 subunit M: PIGM (101944753); GPI mannosyltransferase 1 subunit X: PIGX (101946237).
(5) (GlcN)1 (Ino(acyl)-P)1 (Man)1 <=> (GlcN)1 (Ino(acyl)-P)1 (Man)2. G00146 + Dolichyl phosphate D-mannose <=> G13128 + Dolichyl phosphate (R12350, EC 2.4.1.-). Catalysed by GPI mannosyltransferase 2: PIGV (101947779).
(6) (GlcN)1 (Ino(acyl)-P)1 (Man)2 <=> (GlcN)1 (Ino(acyl)-P)1 (Man)2 (EtN)1 (P)1. G13128 + Phosphatidylethanolamine <=> G00148 + 1,2-Diacyl-sn-glycerol (R12351, EC 2.7.-.-). Catalysed by GPI ethanolamine phosphate transferase 1: PIGN (101939946).
(7) (GlcN)1 (Ino(acyl)-P)1 (Man)2 (EtN)1 (P)1 <=> (GlcN)1 (Ino(acyl)-P)1 (Man)3 (EtN)1 (P)1. Dolichyl phosphate D-mannose + G00148 <=> Dolichyl phosphate + G00149 (R05922, EC 2.4.1.-). Catalysed by GPI mannosyltransferase 3: PIGB (101936353).
(8) (GlcN)1 (Ino(acyl)-P)1 (Man)3 (EtN)1 (P)1 <=> (GlcN)1 (Ino(acyl)-P)1 (Man)3 (EtN)2 (P)2. Phosphatidylethanolamine + G00149 <=> 1,2-Diacyl-sn-glycerol + G13044 (R08107, EC 2.7.-.-). Catalysed by GPI ethanolamine phosphate transferase 2/3 subunit F: PIGF (101952058); GPI ethanolamine phosphate transferase 3 subunit O: PIGO (101941736).
(9) (GlcN)1 (Ino(acyl)-P)1 (Man)3 (EtN)2 (P)2 <=> (GlcN)1 (Ino(acyl)-P)1 (Man)3 (EtN)3 (P)3. Phosphatidylethanolamine + G13044 <=> 1,2-Diacyl-sn-glycerol + G13152 (R12702, EC 2.7.-.-). Catalysed by GPI ethanolamine phosphate transferase 2/3 subunit F: PIGF; ethanolamine phosphate transferase 2 subunit G: PIGG (101938754).

## Reaction sequence 13
(1) Oxaloacetate <=> Phosphoenolpyruvate. GTP + Oxaloacetate <=> GDP + Phosphoenolpyruvate + CO2 (R00431, EC 4.1.1.32). Catalysed by phosphoenolpyruvate carboxykinase (GTP): PCK2 (101941745), PCK1 (101949163). Alternatively: ITP + Oxaloacetate <=> IDP + Phosphoenolpyruvate + CO2 (R00726, EC 4.1.1.32). Catalysed by phosphoenolpyruvate carboxykinase (GTP): PCK2, PCK1.
(2) Phosphoenolpyruvate <=> 2-Phospho-D-glycerate. Reaction R00658 (ENO1, ENO2, ENO3, ENO4), as in step 9 of reaction sequence 6.
(3) 2-Phospho-D-glycerate <=> 3-Phospho-D-glycerate. Reaction R01518 (PGAM1, PGAM2, BPGM), as in step 8 of reaction sequence 6.
(4) 3-Phospho-D-glycerate <=> 3-Phospho-D-glyceroyl phosphate. Reaction R01512 (PGK1), as in step 7 of reaction sequence 6.
(5) 3-Phospho-D-glyceroyl phosphate <=> D-Glyceraldehyde 3-phosphate. Reaction R01061 (GAPDH, GAPDHS), as in step 6 of reaction sequence 6.
(6) D-Glyceraldehyde 3-phosphate <=> Glycerone phosphate. Reaction R01015 (TPI1), as in step 5 of reaction sequence 6.
(7) Glycerone phosphate + D-Glyceraldehyde 3-phosphate <=> D-Fructose 1,6-bisphosphate. Reaction R01068 (ALDOB, ALDOA, ALDOC), as in step 4 of reaction sequence 6.
(8) D-Fructose 1,6-bisphosphate <=> D-Fructose 6-phosphate. D-Fructose 1,6-bisphosphate + H2O <=> D-Fructose 6-phosphate + Orthophosphate (R00762, EC 3.1.3.11). Catalysed by fructose-1,6-bisphosphatase I: FBP1 (101943696), 101944133.

## Reaction sequence 14
(1) (GlcNAc)3 (Man)5 (Asn)1 <=> (GlcNAc)3 (Man)3 (Asn)1. G00013 + 2 H2O <=> G00014 + 2 alpha-D-Mannose (R05984, EC 3.2.1.114). Catalysed by alpha-mannosidase II: MAN2A1 (101937670), MAN2A2 (101953630).
(2) (GlcNAc)3 (Man)3 (Asn)1 <=> (GlcNAc)4 (Man)3 (Asn)1. UDP-N-acetyl-D-glucosamine + G00014 <=> UDP + G00015 (R05985, EC 2.4.1.143). Catalysed by alpha-1,6-mannosyl-glycoprotein beta-1,2-N-acetylglucosaminyltransferase: MGAT2 (101942140).
(3) (GlcNAc)4 (Man)3 (Asn)1 <=> (GlcNAc)5 (Man)3 (Asn)1. UDP-N-acetyl-D-glucosamine + G00015 <=> UDP + G00019 (R05986, EC 2.4.1.144). Catalysed by beta-1,4-mannosyl-glycoprotein beta-1,4-N-acetylglucosaminyltransferase: MGAT3 (101950417).
(4) From the product of step 2: (GlcNAc)4 (Man)3 (Asn)1 <=> (GlcNAc)5 (Man)3 (Asn)1. UDP-N-acetyl-D-glucosamine + G00015 <=> UDP + G00020 (R05987, EC 2.4.1.145). Catalysed by alpha-1,3-mannosylglycoprotein beta-1,4-N-acetylglucosaminyltransferase A/B: MGAT4B (101945192), MGAT4A (101951561), MGAT4D (101952278).
(5) (GlcNAc)5 (Man)3 (Asn)1 <=> (GlcNAc)6 (Man)3 (Asn)1. UDP-N-acetyl-D-glucosamine + G00020 <=> UDP + G00021 (R05991, EC 2.4.1.155). Catalysed by alpha-1,3(6)-mannosylglycoprotein beta-1,6-N-acetyl-glucosaminyltransferase: MGAT5 (101938965); mannosyl alpha-1,6-glycoprotein beta-1,6-N-acetyl-glucosaminyltransferase, isozyme B: MGAT5B (101931772).
(6) (GlcNAc)6 (Man)3 (Asn)1 <=> (GlcNAc)7 (Man)3 (Asn)1. UDP-N-acetyl-D-glucosamine + G00021 <=> UDP + G00022 (R05992, EC 2.4.1.201). Catalysed by alpha-1,3-mannosylglycoprotein beta-1,4-N-acetylglucosaminyltransferase C: 101936161, 101937266, MGAT4C (101947319).
(7) From the product of step 2: (GlcNAc)4 (Man)3 (Asn)1 <=> Core fucose. GDP-L-fucose + G00015 <=> GDP + Core fucose (R05988, EC 2.4.1.68). Catalysed by glycoprotein 6-alpha-L-fucosyltransferase: FUT8 (101932923).
(8) Core fucose <=> (Gal)2 (GlcNAc)4 (LFuc)1 (Man)3 (Asn)1. 2 UDP-D-galactose + Core fucose <=> 2 UDP + G00017 (R05989, EC 2.4.1.38). Catalysed by beta-1,4-galactosyltransferase 1: B4GALT1 (101932379); beta-1,4-galactosyltransferase 2: B4GALT2 (101945883); beta-1,4-galactosyltransferase 3: 101933315, 101952944, B4GALT3 (101953612).
(9) (Gal)2 (GlcNAc)4 (LFuc)1 (Man)3 (Asn)1 <=> DS 3. 2 CMP-N-acetylneuraminate + G00017 <=> 2 CMP + DS 3 (R05990, EC 2.4.3.1). Catalysed by beta-galactoside alpha-2,6-sialyltransferase (sialyltransferase 1): 101939719, ST6GAL1 (101943605).

## Reaction sequence 15
(1) AMP <=> IMP. AMP + H2O <=> IMP + Ammonia (R00181, EC 3.5.4.6). Catalysed by AMP deaminase: AMPD2 (101941907), AMPD3 (101943007), AMPD1 (101949142).
(2) IMP <=> Inosine. IMP + H2O <=> Inosine + Orthophosphate (R01126, EC 3.1.3.5). Catalysed by 5'-nucleotidase: NT5M (101931092), 101931885, NT5C (101933708), NT5C2 (101934350), NT5C1B (101941932), NT5C1A (101947611), NT5DC4 (101950144), 101953472; 5'-nucleotidase: NT5E (101939663).
(3) From the substrate of step 1: AMP <=> Adenosine. AMP + H2O <=> Adenosine + Orthophosphate (R00183, EC 3.1.3.5). Catalysed by 5'-nucleotidase: NT5M, 101931885, NT5C, NT5C2, NT5C1B, NT5C1A, NT5DC4, 101953472; 5'-nucleotidase: NT5E.
(4) Adenosine <=> Inosine. Adenosine + H2O <=> Inosine + Ammonia (R01560, EC 3.5.4.4). Catalysed by adenosine deaminase: 101942120, ADA (101942379); purine-nucleoside/S-methyl-5'-thioadenosine phosphorylase / adenosine deaminase: 101942707; adenosine deaminase CECR1: ADA2 (101934032).
(5) Inosine <=> Hypoxanthine. Inosine + Orthophosphate <=> Hypoxanthine + alpha-D-Ribose 1-phosphate (R01863, EC 2.4.2.1). Catalysed by purine-nucleoside phosphorylase: PNP (101945780); purine-nucleoside/S-methyl-5'-thioadenosine phosphorylase / adenosine deaminase: 101942707.
(6) Hypoxanthine <=> Xanthine. Hypoxanthine + NAD+ + H2O <=> Xanthine + NADH + H+ (R01768, EC 1.17.1.4). Catalysed by xanthine dehydrogenase/oxidase: XDH (101953114). Alternatively: Hypoxanthine + Oxygen + H2O <=> Xanthine + Hydrogen peroxide (R01769, EC 1.17.3.2). Catalysed by xanthine dehydrogenase/oxidase: XDH.
(7) Xanthine <=> Urate. Xanthine + NAD+ + H2O <=> Urate + NADH + H+ (R02103, EC 1.17.1.4). Catalysed by xanthine dehydrogenase/oxidase: XDH. Alternatively: Xanthine + H2O + Oxygen <=> Urate + Hydrogen peroxide (R02107, EC 1.17.3.2). Catalysed by xanthine dehydrogenase/oxidase: XDH.

## Reaction sequence 16
(1) ADP <=> dADP. dADP + Thioredoxin disulfide + H2O <=> Thioredoxin + ADP (R02017, EC 1.17.4.1). Catalysed by ribonucleoside-diphosphate reductase subunit M1: RRM1 (101944456); ribonucleoside-diphosphate reductase subunit M2: RRM2B (101930869), RRM2 (101935883).
(2) dADP <=> dATP. ATP + dADP <=> ADP + dATP (R01137, EC 2.7.4.6). Catalysed by nucleoside-diphosphate kinase: NME7 (101938019), NME6 (101940607), NME3 (101944293), 101950541, NME1 (101950819), NME4 (101951702); adenylate/nucleoside-diphosphate kinase: AK9 (101933481).
(3) New starting compound: GDP <=> dGDP. dGDP + Thioredoxin disulfide + H2O <=> GDP + Thioredoxin (R02019, EC 1.17.4.1). Catalysed by ribonucleoside-diphosphate reductase subunit M1: RRM1; ribonucleoside-diphosphate reductase subunit M2: RRM2B, RRM2.
(4) dGDP <=> dGTP. ATP + dGDP <=> ADP + dGTP (R01857, EC 2.7.4.6). Catalysed by nucleoside-diphosphate kinase: NME7, NME6, NME3, 101950541, NME1, NME4; adenylate/nucleoside-diphosphate kinase: AK9.
(5) New starting compound: CDP <=> dCDP. dCDP + Thioredoxin disulfide + H2O <=> Thioredoxin + CDP (R02024, EC 1.17.4.1). Catalysed by ribonucleoside-diphosphate reductase subunit M1: RRM1; ribonucleoside-diphosphate reductase subunit M2: RRM2B, RRM2.
(6) dCDP <=> dCTP. ATP + dCDP <=> ADP + dCTP (R02326, EC 2.7.4.6). Catalysed by nucleoside-diphosphate kinase: NME7, NME6, NME3, 101950541, NME1, NME4; adenylate/nucleoside-diphosphate kinase: AK9.

Name of this pathway: Metabolic pathways - Chrysemys picta (western painted turtle)
KEGG pathway cpic01100
